Biosynthesis of type II polyketide products in Mycobacterium bovis (strain BCG / Pasteur 1173P2)
Subsystem of Path2Models BMID000000140720, a genome-scale metabolic model of Mycobacterium bovis (strain BCG / Pasteur 1173P2). It holds 3 reactions.
The model assigns no subsystems; reactions are grouped by the KEGG pathway of their KEGG reaction, so a group may be only a fragment of its pathway. Arrows are two-way because the pipeline did not curate directions.

- H2O + Dihydrokalafungin <=> dioxygen + 5-Deoxodihydrokalafungin in the intracellular. R06696, no gene assigned.
- H2O + (S)-DNPA <=> 2-((1R,3S),-1',9'-dihydroxy-1'-methyl-10'-oxo-3',4',5',10'-tetrahydro-1H-benzo[g]isochromen-3'-yl)acetate in the intracellular. R09308 (EC 4.2.1.-), no gene assigned.
- (S)-4-(3'-acetyl-5'-hydroxy-4'-oxo-1',4'-dihydronapthalen-2'-yl)-3-hydroxybutanoate <=> 2-((1R,3S),-1',9'-dihydroxy-1'-methyl-10'-oxo-3',4',5',10'-tetrahydro-1H-benzo[g]isochromen-3'-yl)acetate in the intracellular. R09307, no gene assigned.